AGORA2 Bacillus cereus G9842: Glycine, serine, alanine, and threonine metabolism
Organism: Bacillus cereus G9842
21 reactions and 27 genes.

1. aspartate kinase, irreversible
   L-aspartate + ATP -> 4-Phospho-L-aspartate + ADP  (cytosol)
   Genes: 405531.7.1661.peg or 405531.7.3760.peg

2. aspartate-semialdehyde dehydrogenase, EC 1.2.1.11
   L-Aspartate 4-semialdehyde + NADP+ + phosphate <-> 4-Phospho-L-aspartate + H+ + NADPH  (cytosol)
   Genes: 405531.7.2239_2.peg or 405531.7.3761_2.peg
   MetaNetX MNXR832

3. pro-D[c]:oxygen oxidoreductase (deaminating), EC 1.4.3.3
   O2 + D-proline -> 1-pyrroline-2-carboxylate + Hydrogen peroxide + H+  (cytosol)
   Genes: 6666666.58845.peg.2731
   MetaNetX MNXR68756

4. Glycine Hydroxymethyltransferase, Reversible, EC 2.1.2.1
   L-serine + 5,6,7,8-Tetrahydrofolate <-> Glycine + H2O + 5,10-Methylenetetrahydrofolate  (cytosol)
   Genes: 405531.7.5318.peg
   Rhea 15484; KEGG R00945; MetaNetX MNXR100142

5. glycine-cleavage complex, EC 1.4.4.2
   Glycine + H+ + Lipoylprotein -> S-Aminomethyldihydrolipoylprotein + CO2  (cytosol)
   Genes: 6666666.58845.peg.4258 or 6666666.58845.peg.4257
   MetaNetX MNXR55549

6. glycine cleavage complex, EC 2.1.2.10
   S-Aminomethyldihydrolipoylprotein + 5,6,7,8-Tetrahydrofolate -> Dihydrolipolprotein + 5,10-Methylenetetrahydrofolate + Ammonium  (cytosol)
   Genes: 6666666.58845.peg.5022 and 6666666.58845.peg.4259
   MetaNetX MNXR82977

7. glycine-cleavage complex, EC 1.8.1.4
   Dihydrolipolprotein + NAD+ -> H+ + Lipoylprotein + NADH  (cytosol)
   Genes: (6666666.58845.peg.5022 and 6666666.58845.peg.4258 and 6666666.58845.peg.4257) or (6666666.58845.peg.5022)
   MetaNetX MNXR2572

8. glycine C-acetyltransferase, EC 2.3.1.29
   Acetyl-CoA + Glycine <-> L-2-amino-3-oxobutanoic acid + CoA  (cytosol)
   Genes: 405531.7.548_4.peg
   MetaNetX MNXR69171

9. L-2-amino-3-oxobutanoate decarboxylation (spontaneous), EC 1.1.1.381
   L-2-amino-3-oxobutanoic acid + H+ -> ammonioacetone + CO2  (cytosol)
   MetaNetX MNXR68366

10. glycerate dehydrogenase, EC 1.1.1.29
   H+ + 3-hydroxypyruvate + NADH <-> D-glycerate + NAD+  (cytosol)
   Genes: 6666666.58845.peg.1317 or 6666666.58845.peg.4929
   MetaNetX MNXR2769

11. Glycerate dehydrogenase (NADP), EC 1.1.1.79, 1.1.1.81
   H+ + 3-hydroxypyruvate + NADPH <-> D-glycerate + NADP+  (cytosol)
   Genes: 6666666.58845.peg.1317 or 6666666.58845.peg.4929
   MetaNetX MNXR3016

12. homoserine dehydrogenase (NADH), EC 1.1.1.3
   L-homoserine + NAD+ <-> L-Aspartate 4-semialdehyde + H+ + NADH  (cytosol)
   Genes: 405531.7.1825.peg or 405531.7.2438.peg or 405531.7.5408.peg
   MetaNetX MNXR3044

13. homoserine dehydrogenase (NADPH), EC 1.1.1.3
   L-homoserine + NADP+ <-> L-Aspartate 4-semialdehyde + H+ + NADPH  (cytosol)
   Genes: 405531.7.1825.peg or 405531.7.2438.peg or 405531.7.5408.peg
   MetaNetX MNXR3045

14. homoserine kinase, EC 2.7.1.39
   ATP + L-homoserine -> ADP + H+ + O-phosphonato-L-homoserine(2-)  (cytosol)
   Genes: 405531.7.1827_6.peg
   Rhea 13988; KEGG R01771; MetaNetX MNXR100737

15. Threonine Synthase, EC 4.2.3.1
   H2O + O-phosphonato-L-homoserine(2-) -> phosphate + L-threonine  (cytosol)
   Genes: 405531.7.1826.peg
   KEGG R01466; MetaNetX MNXR104846

16. L-threonine dehydrogenase, EC 1.1.1.103
   NAD+ + L-threonine -> L-2-amino-3-oxobutanoic acid + H+ + NADH  (cytosol)
   Genes: 405531.7.549.peg
   MetaNetX MNXR69968

17. L-Threonine Deaminase, EC 4.3.1.19
   L-threonine -> 2-Oxobutanoate + Ammonium  (cytosol)
   Genes: 405531.7.1695_3.peg or 405531.7.2274_2.peg
   KEGG R00996; MetaNetX MNXR104714

18. 3-Phospho-D-glycerateNAD+ 2-oxidoreductase, EC 1.1.1.95
   3-Phospho-D-glycerate + NAD+ <-> 3-phosphonatooxypyruvate(3-) + H+ + NADH  (cytosol)
   Genes: 405531.7.3181.peg
   MetaNetX MNXR4184

19. Phosphoserine Transaminase, EC 2.6.1.52
   3-phosphonatooxypyruvate(3-) + L-glutamate -> 2-Oxoglutarate + O-Phospho-L-serine  (cytosol)
   Genes: 405531.7.3182_2.peg
   Rhea 14332; KEGG R04173; MetaNetX MNXR103225

20. sarcosine oxidase, EC 1.5.3.1
   H2O + O2 + Sarcosine -> formaldehyde + Glycine + Hydrogen peroxide  (cytosol)
   Genes: 6666666.58845.peg.2734 or 6666666.58845.peg.2735
   MetaNetX MNXR4772

21. d_Serine deaminase, EC 4.3.1.18
   D-serine -> Ammonium + Pyruvate  (cytosol)
   Genes: 6666666.58845.peg.1640 or 6666666.58845.peg.2346
   MetaNetX MNXR84189

Genes: 405531.7.2239_2.peg, 405531.7.3761_2.peg, 405531.7.1661.peg, 405531.7.3760.peg, 6666666.58845.peg.2731, 6666666.58845.peg.4258, 6666666.58845.peg.4257, 6666666.58845.peg.5022, 6666666.58845.peg.4259, 405531.7.5318.peg, 405531.7.548_4.peg, 6666666.58845.peg.1317, 6666666.58845.peg.4929, 405531.7.1825.peg, 405531.7.2438.peg, 405531.7.5408.peg, 405531.7.1827_6.peg, 405531.7.3181.peg, 405531.7.3182_2.peg, 6666666.58845.peg.2734, 6666666.58845.peg.2735, 6666666.58845.peg.1640, 6666666.58845.peg.2346, 405531.7.549.peg, 405531.7.1695_3.peg, 405531.7.2274_2.peg, 405531.7.1826.peg